One subsystem of AGORA2 Enterococcus faecalis ATCC 35038, a genome-scale metabolic model of Enterococcus faecalis ATCC 35038, version 2.01: 5 reactions and 7 genes.

- H2O + selenomethionine <-> 2-Oxobutanoate + Methaneselenol + Ammonium in the cytosol. Cystathionine Gamma-Lyase (EC 4.4.1.1), encoded by 1169290.3.351.peg.
- H2O + Se-Adenosylselenohomocysteine -> Adenosine + Selenohomocysteine in the cytosol. Se-Adenosylselenohomocysteine Hydrolase (EC 3.3.1.1), encoded by WP_002398192.1 or WMK_RS16920.
- Selenohomocysteine + L-serine -> H2O + Selenocystathionine in the cytosol. Selanocystathionine Beta-Synthase (EC 4.2.1.22), encoded by WMK_RS05340.
- ATP + H2O + Selenide -> AMP + phosphate + Selenophosphate in the cytosol. Selenophosphate Synthase (EC 2.7.9.3), encoded by WMK_RS14820.
- Selenophosphate + L-Seryl-tRNA(Sec) -> H+ + phosphate + L-Selenocysteinyl-tRNA(Sec) in the cytosol. selenocysteine synthase (EC 2.9.1.1), encoded by WP_002384145.1 or WMK_RS15060.

Genes: 1169290.3.351.peg, WP_002398192.1, WMK_RS16920, WP_002384145.1, WMK_RS15060, WMK_RS05340, WMK_RS14820

Subsystem: Selenoamino acid metabolism